Organism: Homo sapiens

## Associated metabolites
PC(20:1(11Z)/P-18:1(9Z)); PC(20:2(11Z,14Z)/14:0); PC(20:2(11Z,14Z)/14:1(9Z)); PC(20:2(11Z,14Z)/15:0); PC(20:2(11Z,14Z)/16:0); PC(20:2(11Z,14Z)/16:1(9Z)); PC(20:2(11Z,14Z)/18:0); PC(20:2(11Z,14Z)/18:1(11Z)); PC(20:2(11Z,14Z)/18:1(9Z)); PC(20:2(11Z,14Z)/18:2(9Z,12Z)); PC(20:2(11Z,14Z)/18:3(6Z,9Z,12Z)); PC(20:2(11Z,14Z)/18:3(9Z,12Z,15Z)); PC(20:2(11Z,14Z)/18:4(6Z,9Z,12Z,15Z)); PC(20:2(11Z,14Z)/20:0); PC(20:2(11Z,14Z)/20:1(11Z)); PC(20:2(11Z,14Z)/20:2(11Z,14Z)); PC(20:2(11Z,14Z)/20:3(5Z,8Z,11Z)); PC(20:2(11Z,14Z)/20:3(8Z,11Z,14Z)); PC(20:2(11Z,14Z)/20:4(5Z,8Z,11Z,14Z)); PC(20:2(11Z,14Z)/20:4(8Z,11Z,14Z,17Z)); PC(20:2(11Z,14Z)/20:5(5Z,8Z,11Z,14Z,17Z)); PC(20:2(11Z,14Z)/22:0); PC(20:2(11Z,14Z)/22:1(13Z)); PC(20:2(11Z,14Z)/22:2(13Z,16Z)); PC(20:2(11Z,14Z)/22:4(7Z,10Z,13Z,16Z)); PC(20:2(11Z,14Z)/22:5(4Z,7Z,10Z,13Z,16Z)); PC(20:2(11Z,14Z)/22:5(7Z,10Z,13Z,16Z,19Z)); PC(20:2(11Z,14Z)/22:6(4Z,7Z,10Z,13Z,16Z,19Z)); PC(20:2(11Z,14Z)/24:0); PC(20:2(11Z,14Z)/24:1(15Z)); PC(20:2(11Z,14Z)/P-16:0); PC(20:2(11Z,14Z)/P-18:0); PC(20:2(11Z,14Z)/P-18:1(11Z)); PC(20:2(11Z,14Z)/P-18:1(9Z)); PC(20:3(5Z,8Z,11Z)/14:0); PC(20:3(5Z,8Z,11Z)/14:1(9Z)); PC(20:3(5Z,8Z,11Z)/15:0); PC(20:3(5Z,8Z,11Z)/16:0); PC(20:3(5Z,8Z,11Z)/16:1(9Z)); PC(20:3(5Z,8Z,11Z)/18:0); PC(20:3(5Z,8Z,11Z)/18:1(11Z)); PC(20:3(5Z,8Z,11Z)/18:1(9Z)); PC(20:3(5Z,8Z,11Z)/18:2(9Z,12Z)); PC(20:3(5Z,8Z,11Z)/18:3(6Z,9Z,12Z)); PC(20:3(5Z,8Z,11Z)/18:3(9Z,12Z,15Z)); PC(20:3(5Z,8Z,11Z)/18:4(6Z,9Z,12Z,15Z)); PC(20:3(5Z,8Z,11Z)/20:0); PC(20:3(5Z,8Z,11Z)/20:1(11Z)); PC(20:3(5Z,8Z,11Z)/20:2(11Z,14Z)); PC(20:3(5Z,8Z,11Z)/20:3(5Z,8Z,11Z)); PC(20:3(5Z,8Z,11Z)/20:3(8Z,11Z,14Z)); PC(20:3(5Z,8Z,11Z)/20:4(5Z,8Z,11Z,14Z)); PC(20:3(5Z,8Z,11Z)/20:4(8Z,11Z,14Z,17Z)); PC(20:3(5Z,8Z,11Z)/20:5(5Z,8Z,11Z,14Z,17Z)); PC(20:3(5Z,8Z,11Z)/22:0); PC(20:3(5Z,8Z,11Z)/22:1(13Z)); PC(20:3(5Z,8Z,11Z)/22:2(13Z,16Z)); PC(20:3(5Z,8Z,11Z)/22:4(7Z,10Z,13Z,16Z)); PC(20:3(5Z,8Z,11Z)/22:5(4Z,7Z,10Z,13Z,16Z)); PC(20:3(5Z,8Z,11Z)/22:5(7Z,10Z,13Z,16Z,19Z)); PC(20:3(5Z,8Z,11Z)/22:6(4Z,7Z,10Z,13Z,16Z,19Z)); PC(20:3(5Z,8Z,11Z)/24:0); PC(20:3(5Z,8Z,11Z)/24:1(15Z)); PC(20:3(5Z,8Z,11Z)/P-16:0); PC(20:3(5Z,8Z,11Z)/P-18:0); PC(20:3(5Z,8Z,11Z)/P-18:1(11Z)); PC(20:3(5Z,8Z,11Z)/P-18:1(9Z)); PC(20:3(8Z,11Z,14Z)/14:0); PC(20:3(8Z,11Z,14Z)/14:1(9Z)); PC(20:3(8Z,11Z,14Z)/15:0); PC(20:3(8Z,11Z,14Z)/16:0); PC(20:3(8Z,11Z,14Z)/16:1(9Z)); PC(20:3(8Z,11Z,14Z)/18:0); PC(20:3(8Z,11Z,14Z)/18:1(11Z)); PC(20:3(8Z,11Z,14Z)/18:1(9Z)); PC(20:3(8Z,11Z,14Z)/18:2(9Z,12Z)); PC(20:3(8Z,11Z,14Z)/18:3(6Z,9Z,12Z)); PC(20:3(8Z,11Z,14Z)/18:3(9Z,12Z,15Z)); PC(20:3(8Z,11Z,14Z)/18:4(6Z,9Z,12Z,15Z)); PC(20:3(8Z,11Z,14Z)/20:0); PC(20:3(8Z,11Z,14Z)/20:2(11Z,14Z)); PC(20:3(8Z,11Z,14Z)/20:3(5Z,8Z,11Z)); PC(20:3(8Z,11Z,14Z)/20:3(8Z,11Z,14Z)); PC(20:3(8Z,11Z,14Z)/20:4(5Z,8Z,11Z,14Z)); PC(20:3(8Z,11Z,14Z)/20:4(8Z,11Z,14Z,17Z)); PC(20:3(8Z,11Z,14Z)/20:5(5Z,8Z,11Z,14Z,17Z)); PC(20:3(8Z,11Z,14Z)/22:0); PC(20:3(8Z,11Z,14Z)/22:1(13Z)); PC(20:3(8Z,11Z,14Z)/22:2(13Z,16Z)); PC(20:3(8Z,11Z,14Z)/22:4(7Z,10Z,13Z,16Z)); PC(20:3(8Z,11Z,14Z)/22:5(4Z,7Z,10Z,13Z,16Z)); PC(20:3(8Z,11Z,14Z)/22:5(7Z,10Z,13Z,16Z,19Z)); PC(20:3(8Z,11Z,14Z)/22:6(4Z,7Z,10Z,13Z,16Z,19Z)); PC(20:3(8Z,11Z,14Z)/24:0); PC(20:3(8Z,11Z,14Z)/24:1(15Z)); PC(20:3(8Z,11Z,14Z)/P-16:0); PC(20:3(8Z,11Z,14Z)/P-18:0); PC(20:3(8Z,11Z,14Z)/P-18:1(11Z)); PC(20:3(8Z,11Z,14Z)/P-18:1(9Z)); PC(20:4(5Z,8Z,11Z,14Z)/14:0); PC(20:4(5Z,8Z,11Z,14Z)/14:1(9Z)); PC(20:4(5Z,8Z,11Z,14Z)/15:0); PC(20:4(5Z,8Z,11Z,14Z)/16:0); PC(20:4(5Z,8Z,11Z,14Z)/16:1(9Z)); PC(20:4(5Z,8Z,11Z,14Z)/18:0); PC(20:4(5Z,8Z,11Z,14Z)/18:1(11Z)); PC(20:4(5Z,8Z,11Z,14Z)/18:1(9Z)); PC(20:4(5Z,8Z,11Z,14Z)/18:2(9Z,12Z)); PC(20:4(5Z,8Z,11Z,14Z)/18:3(6Z,9Z,12Z)); PC(20:4(5Z,8Z,11Z,14Z)/18:3(9Z,12Z,15Z)); PC(20:4(5Z,8Z,11Z,14Z)/18:4(6Z,9Z,12Z,15Z)); PC(20:4(5Z,8Z,11Z,14Z)/20:0); PC(20:4(5Z,8Z,11Z,14Z)/20:1(11Z)); PC(20:4(5Z,8Z,11Z,14Z)/20:2(11Z,14Z)); PC(20:4(5Z,8Z,11Z,14Z)/20:3(5Z,8Z,11Z)); PC(20:4(5Z,8Z,11Z,14Z)/20:3(8Z,11Z,14Z)); PC(20:4(5Z,8Z,11Z,14Z)/20:4(5Z,8Z,11Z,14Z)); PC(20:4(5Z,8Z,11Z,14Z)/20:4(8Z,11Z,14Z,17Z)); PC(20:4(5Z,8Z,11Z,14Z)/20:5(5Z,8Z,11Z,14Z,17Z)); PC(20:4(5Z,8Z,11Z,14Z)/22:0); PC(20:4(5Z,8Z,11Z,14Z)/22:1(13Z)); PC(20:4(5Z,8Z,11Z,14Z)/22:2(13Z,16Z)); PC(20:4(5Z,8Z,11Z,14Z)/22:4(7Z,10Z,13Z,16Z)); PC(20:4(5Z,8Z,11Z,14Z)/22:5(4Z,7Z,10Z,13Z,16Z)); PC(20:4(5Z,8Z,11Z,14Z)/22:5(7Z,10Z,13Z,16Z,19Z)); PC(20:4(5Z,8Z,11Z,14Z)/22:6(4Z,7Z,10Z,13Z,16Z,19Z)); PC(20:4(5Z,8Z,11Z,14Z)/24:0); PC(20:4(5Z,8Z,11Z,14Z)/24:1(15Z)); PC(20:4(5Z,8Z,11Z,14Z)/P-16:0); PC(20:4(5Z,8Z,11Z,14Z)/P-18:0); PC(20:4(5Z,8Z,11Z,14Z)/P-18:1(11Z)); PC(20:4(5Z,8Z,11Z,14Z)/P-18:1(9Z)); PC(20:4(8Z,11Z,14Z,17Z)/14:0); PC(20:4(8Z,11Z,14Z,17Z)/14:1(9Z)); PC(20:4(8Z,11Z,14Z,17Z)/15:0); PC(20:4(8Z,11Z,14Z,17Z)/16:0); PC(20:4(8Z,11Z,14Z,17Z)/16:1(9Z)); PC(20:4(8Z,11Z,14Z,17Z)/18:0); PC(20:4(8Z,11Z,14Z,17Z)/18:1(11Z)); PC(20:4(8Z,11Z,14Z,17Z)/18:1(9Z)); PC(20:4(8Z,11Z,14Z,17Z)/18:2(9Z,12Z)); PC(20:4(8Z,11Z,14Z,17Z)/18:3(6Z,9Z,12Z)); PC(20:4(8Z,11Z,14Z,17Z)/18:3(9Z,12Z,15Z)); PC(20:4(8Z,11Z,14Z,17Z)/18:4(6Z,9Z,12Z,15Z)); PC(20:4(8Z,11Z,14Z,17Z)/20:0); PC(20:4(8Z,11Z,14Z,17Z)/20:1(11Z)); PC(20:4(8Z,11Z,14Z,17Z)/20:2(11Z,14Z)); PC(20:4(8Z,11Z,14Z,17Z)/20:3(5Z,8Z,11Z)); PC(20:4(8Z,11Z,14Z,17Z)/20:3(8Z,11Z,14Z)); PC(20:4(8Z,11Z,14Z,17Z)/20:4(5Z,8Z,11Z,14Z)); PC(20:4(8Z,11Z,14Z,17Z)/20:4(8Z,11Z,14Z,17Z)); PC(20:4(8Z,11Z,14Z,17Z)/20:5(5Z,8Z,11Z,14Z,17Z)); PC(20:4(8Z,11Z,14Z,17Z)/22:0); PC(20:4(8Z,11Z,14Z,17Z)/22:1(13Z)); PC(20:4(8Z,11Z,14Z,17Z)/22:2(13Z,16Z)); PC(20:4(8Z,11Z,14Z,17Z)/22:4(7Z,10Z,13Z,16Z)); PC(20:4(8Z,11Z,14Z,17Z)/22:5(4Z,7Z,10Z,13Z,16Z)); PC(20:4(8Z,11Z,14Z,17Z)/22:5(7Z,10Z,13Z,16Z,19Z)); PC(20:4(8Z,11Z,14Z,17Z)/22:6(4Z,7Z,10Z,13Z,16Z,19Z)); PC(20:4(8Z,11Z,14Z,17Z)/24:0); PC(20:4(8Z,11Z,14Z,17Z)/24:1(15Z)); PC(20:4(8Z,11Z,14Z,17Z)/P-16:0); PC(20:4(8Z,11Z,14Z,17Z)/P-18:0); PC(20:4(8Z,11Z,14Z,17Z)/P-18:1(11Z)); PC(20:4(8Z,11Z,14Z,17Z)/P-18:1(9Z)); PC(20:5(5Z,8Z,11Z,14Z,17Z)/14:0); PC(20:5(5Z,8Z,11Z,14Z,17Z)/14:1(9Z)); PC(20:5(5Z,8Z,11Z,14Z,17Z)/15:0); PC(20:5(5Z,8Z,11Z,14Z,17Z)/16:0); PC(20:5(5Z,8Z,11Z,14Z,17Z)/16:1(9Z)); PC(20:5(5Z,8Z,11Z,14Z,17Z)/18:0); PC(20:5(5Z,8Z,11Z,14Z,17Z)/18:1(11Z)); PC(20:5(5Z,8Z,11Z,14Z,17Z)/18:1(9Z)); PC(20:5(5Z,8Z,11Z,14Z,17Z)/18:2(9Z,12Z)); PC(20:5(5Z,8Z,11Z,14Z,17Z)/18:3(6Z,9Z,12Z)); PC(20:5(5Z,8Z,11Z,14Z,17Z)/18:3(9Z,12Z,15Z)); PC(20:5(5Z,8Z,11Z,14Z,17Z)/18:4(6Z,9Z,12Z,15Z)); PC(20:5(5Z,8Z,11Z,14Z,17Z)/20:0); PC(20:5(5Z,8Z,11Z,14Z,17Z)/20:1(11Z)); PC(20:5(5Z,8Z,11Z,14Z,17Z)/20:2(11Z,14Z)); PC(20:5(5Z,8Z,11Z,14Z,17Z)/20:3(5Z,8Z,11Z)); PC(20:5(5Z,8Z,11Z,14Z,17Z)/20:3(8Z,11Z,14Z)); PC(20:5(5Z,8Z,11Z,14Z,17Z)/20:4(5Z,8Z,11Z,14Z)); PC(20:5(5Z,8Z,11Z,14Z,17Z)/20:4(8Z,11Z,14Z,17Z)); PC(20:5(5Z,8Z,11Z,14Z,17Z)/20:5(5Z,8Z,11Z,14Z,17Z)); PC(20:5(5Z,8Z,11Z,14Z,17Z)/22:0); PC(20:5(5Z,8Z,11Z,14Z,17Z)/22:1(13Z)); PC(20:5(5Z,8Z,11Z,14Z,17Z)/22:2(13Z,16Z)); PC(20:5(5Z,8Z,11Z,14Z,17Z)/22:4(7Z,10Z,13Z,16Z)); PC(20:5(5Z,8Z,11Z,14Z,17Z)/22:5(4Z,7Z,10Z,13Z,16Z)); PC(20:5(5Z,8Z,11Z,14Z,17Z)/22:5(7Z,10Z,13Z,16Z,19Z)); PC(20:5(5Z,8Z,11Z,14Z,17Z)/22:6(4Z,7Z,10Z,13Z,16Z,19Z)); PC(20:5(5Z,8Z,11Z,14Z,17Z)/24:0); PC(20:5(5Z,8Z,11Z,14Z,17Z)/24:1(15Z)); PC(20:5(5Z,8Z,11Z,14Z,17Z)/P-16:0); PC(20:5(5Z,8Z,11Z,14Z,17Z)/P-18:0); PC(20:5(5Z,8Z,11Z,14Z,17Z)/P-18:1(11Z)); PC(20:5(5Z,8Z,11Z,14Z,17Z)/P-18:1(9Z)); PC(22:0/14:0); PC(22:0/14:1(9Z)); PC(22:0/15:0); PC(22:0/16:0); PC(22:0/16:1(9Z)); PC(22:0/18:0); PC(22:0/18:1(11Z)); PC(22:0/18:1(9Z)); PC(22:0/18:2(9Z,12Z)); PC(22:0/18:3(6Z,9Z,12Z)); PC(22:0/18:3(9Z,12Z,15Z)); PC(22:0/18:4(6Z,9Z,12Z,15Z)); PC(22:0/20:0); PC(22:0/20:1(11Z)); PC(22:0/20:2(11Z,14Z)); PC(22:0/20:3(5Z,8Z,11Z)); PC(22:0/20:3(8Z,11Z,14Z)); PC(22:0/20:4(5Z,8Z,11Z,14Z)); PC(22:0/20:4(8Z,11Z,14Z,17Z)); PC(22:0/20:5(5Z,8Z,11Z,14Z,17Z)); PC(22:0/22:0); PC(22:0/22:1(13Z)); PC(22:0/22:2(13Z,16Z)); PC(22:0/22:4(7Z,10Z,13Z,16Z)); PC(22:0/22:5(4Z,7Z,10Z,13Z,16Z)); PC(22:0/22:5(7Z,10Z,13Z,16Z,19Z)); PC(22:0/22:6(4Z,7Z,10Z,13Z,16Z,19Z)); PC(22:0/24:0); PC(22:0/24:1(15Z)); PC(22:0/P-16:0); PC(22:0/P-18:0); PC(22:0/P-18:1(11Z)); PC(22:0/P-18:1(9Z)); PC(22:1(13Z)/14:0); PC(22:1(13Z)/14:1(9Z)); PC(22:1(13Z)/15:0); PC(22:1(13Z)/16:0); PC(22:1(13Z)/16:1(9Z)); PC(22:1(13Z)/18:0); PC(22:1(13Z)/18:1(9Z)); PC(22:1(13Z)/18:2(9Z,12Z)); PC(22:1(13Z)/18:3(6Z,9Z,12Z)); PC(22:1(13Z)/18:3(9Z,12Z,15Z)); PC(22:1(13Z)/18:4(6Z,9Z,12Z,15Z)); PC(22:1(13Z)/20:0); PC(22:1(13Z)/20:1(11Z)); PC(22:1(13Z)/20:2(11Z,14Z)); PC(22:1(13Z)/20:3(5Z,8Z,11Z)); PC(22:1(13Z)/20:3(8Z,11Z,14Z)); PC(22:1(13Z)/20:4(5Z,8Z,11Z,14Z)); PC(22:1(13Z)/20:4(8Z,11Z,14Z,17Z)); PC(22:1(13Z)/20:5(5Z,8Z,11Z,14Z,17Z)); PC(22:1(13Z)/22:0); PC(22:1(13Z)/22:1(13Z)); PC(22:1(13Z)/22:2(13Z,16Z)); PC(22:1(13Z)/22:4(7Z,10Z,13Z,16Z)); PC(22:1(13Z)/22:5(4Z,7Z,10Z,13Z,16Z)); PC(22:1(13Z)/22:5(7Z,10Z,13Z,16Z,19Z)); PC(22:1(13Z)/22:6(4Z,7Z,10Z,13Z,16Z,19Z)); PC(22:1(13Z)/24:0); PC(22:1(13Z)/24:1(15Z)); PC(22:1(13Z)/P-16:0); PC(22:1(13Z)/P-18:0); PC(22:1(13Z)/P-18:1(11Z)); PC(22:1(13Z)/P-18:1(9Z)); PC(22:2(13Z,16Z)/14:0); PC(22:2(13Z,16Z)/14:1(9Z)); PC(22:2(13Z,16Z)/15:0); PC(22:2(13Z,16Z)/16:0); PC(22:2(13Z,16Z)/16:1(9Z)); PC(22:2(13Z,16Z)/18:0); PC(22:2(13Z,16Z)/18:1(11Z)); PC(22:2(13Z,16Z)/18:1(9Z)); PC(22:2(13Z,16Z)/18:2(9Z,12Z)); PC(22:2(13Z,16Z)/18:3(6Z,9Z,12Z)); PC(22:2(13Z,16Z)/18:3(9Z,12Z,15Z)); PC(22:2(13Z,16Z)/18:4(6Z,9Z,12Z,15Z)); PC(22:2(13Z,16Z)/20:0); PC(22:2(13Z,16Z)/20:1(11Z)); PC(22:2(13Z,16Z)/20:2(11Z,14Z)); PC(22:2(13Z,16Z)/20:3(5Z,8Z,11Z)); PC(22:2(13Z,16Z)/20:3(8Z,11Z,14Z)); PC(22:2(13Z,16Z)/20:4(5Z,8Z,11Z,14Z)); PC(22:2(13Z,16Z)/20:4(8Z,11Z,14Z,17Z)); PC(22:2(13Z,16Z)/20:5(5Z,8Z,11Z,14Z,17Z)); PC(22:2(13Z,16Z)/22:0); PC(22:2(13Z,16Z)/22:1(13Z)); PC(22:2(13Z,16Z)/22:2(13Z,16Z)); PC(22:2(13Z,16Z)/22:4(7Z,10Z,13Z,16Z)); PC(22:2(13Z,16Z)/22:5(4Z,7Z,10Z,13Z,16Z)); PC(22:2(13Z,16Z)/22:5(7Z,10Z,13Z,16Z,19Z)); PC(22:2(13Z,16Z)/22:6(4Z,7Z,10Z,13Z,16Z,19Z)); PC(22:2(13Z,16Z)/24:0); PC(22:2(13Z,16Z)/24:1(15Z)); PC(22:2(13Z,16Z)/P-16:0); PC(22:2(13Z,16Z)/P-18:0); PC(22:2(13Z,16Z)/P-18:1(11Z)); PC(22:2(13Z,16Z)/P-18:1(9Z)); PC(22:4(7Z,10Z,13Z,16Z)/14:0); PC(22:4(7Z,10Z,13Z,16Z)/14:1(9Z)); PC(22:4(7Z,10Z,13Z,16Z)/15:0); PC(22:4(7Z,10Z,13Z,16Z)/16:0); PC(22:4(7Z,10Z,13Z,16Z)/16:1(9Z)); PC(22:4(7Z,10Z,13Z,16Z)/18:0); PC(22:4(7Z,10Z,13Z,16Z)/18:1(11Z)); PC(22:4(7Z,10Z,13Z,16Z)/18:1(9Z)); PC(22:4(7Z,10Z,13Z,16Z)/18:2(9Z,12Z)); PC(22:4(7Z,10Z,13Z,16Z)/18:3(6Z,9Z,12Z)); PC(22:4(7Z,10Z,13Z,16Z)/18:3(9Z,12Z,15Z)); PC(22:4(7Z,10Z,13Z,16Z)/18:4(6Z,9Z,12Z,15Z)); PC(22:4(7Z,10Z,13Z,16Z)/20:0); PC(22:4(7Z,10Z,13Z,16Z)/20:1(11Z)); PC(22:4(7Z,10Z,13Z,16Z)/20:2(11Z,14Z)); PC(22:4(7Z,10Z,13Z,16Z)/20:3(5Z,8Z,11Z)); PC(22:4(7Z,10Z,13Z,16Z)/20:3(8Z,11Z,14Z)); PC(22:4(7Z,10Z,13Z,16Z)/20:4(5Z,8Z,11Z,14Z)); PC(22:4(7Z,10Z,13Z,16Z)/20:4(8Z,11Z,14Z,17Z)); PC(22:4(7Z,10Z,13Z,16Z)/20:5(5Z,8Z,11Z,14Z,17Z)); PC(22:4(7Z,10Z,13Z,16Z)/22:0); PC(22:4(7Z,10Z,13Z,16Z)/22:1(13Z)); PC(22:4(7Z,10Z,13Z,16Z)/22:2(13Z,16Z)); PC(22:4(7Z,10Z,13Z,16Z)/22:4(7Z,10Z,13Z,16Z)); PC(22:4(7Z,10Z,13Z,16Z)/22:5(4Z,7Z,10Z,13Z,16Z)); PC(22:4(7Z,10Z,13Z,16Z)/22:5(7Z,10Z,13Z,16Z,19Z)); PC(22:4(7Z,10Z,13Z,16Z)/22:6(4Z,7Z,10Z,13Z,16Z,19Z)); PC(22:4(7Z,10Z,13Z,16Z)/24:0); PC(22:4(7Z,10Z,13Z,16Z)/24:1(15Z)); PC(22:4(7Z,10Z,13Z,16Z)/P-16:0); PC(22:4(7Z,10Z,13Z,16Z)/P-18:0); PC(22:4(7Z,10Z,13Z,16Z)/P-18:1(11Z)); PC(22:4(7Z,10Z,13Z,16Z)/P-18:1(9Z)); PC(22:5(4Z,7Z,10Z,13Z,16Z)/14:0); PC(22:5(4Z,7Z,10Z,13Z,16Z)/14:1(9Z)); PC(22:5(4Z,7Z,10Z,13Z,16Z)/15:0); PC(22:5(4Z,7Z,10Z,13Z,16Z)/16:0); PC(22:5(4Z,7Z,10Z,13Z,16Z)/16:1(9Z)); PC(22:5(4Z,7Z,10Z,13Z,16Z)/18:0); PC(22:5(4Z,7Z,10Z,13Z,16Z)/18:1(11Z)); PC(22:5(4Z,7Z,10Z,13Z,16Z)/18:1(9Z)); PC(22:5(4Z,7Z,10Z,13Z,16Z)/18:2(9Z,12Z)); PC(22:5(4Z,7Z,10Z,13Z,16Z)/18:3(6Z,9Z,12Z)); PC(22:5(4Z,7Z,10Z,13Z,16Z)/18:3(9Z,12Z,15Z)); PC(22:5(4Z,7Z,10Z,13Z,16Z)/18:4(6Z,9Z,12Z,15Z)); PC(22:5(4Z,7Z,10Z,13Z,16Z)/20:0); PC(22:5(4Z,7Z,10Z,13Z,16Z)/20:1(11Z)); PC(22:5(4Z,7Z,10Z,13Z,16Z)/20:2(11Z,14Z)); PC(22:5(4Z,7Z,10Z,13Z,16Z)/20:3(5Z,8Z,11Z)); PC(22:5(4Z,7Z,10Z,13Z,16Z)/20:3(8Z,11Z,14Z)); PC(22:5(4Z,7Z,10Z,13Z,16Z)/20:4(5Z,8Z,11Z,14Z)); PC(22:5(4Z,7Z,10Z,13Z,16Z)/20:4(8Z,11Z,14Z,17Z)); PC(22:5(4Z,7Z,10Z,13Z,16Z)/20:5(5Z,8Z,11Z,14Z,17Z)); PC(22:5(4Z,7Z,10Z,13Z,16Z)/22:0); PC(22:5(4Z,7Z,10Z,13Z,16Z)/22:1(13Z)); PC(22:5(4Z,7Z,10Z,13Z,16Z)/22:2(13Z,16Z)); PC(22:5(4Z,7Z,10Z,13Z,16Z)/22:4(7Z,10Z,13Z,16Z)); PC(22:5(4Z,7Z,10Z,13Z,16Z)/22:5(4Z,7Z,10Z,13Z,16Z)); PC(22:5(4Z,7Z,10Z,13Z,16Z)/22:5(7Z,10Z,13Z,16Z,19Z)); PC(22:5(4Z,7Z,10Z,13Z,16Z)/22:6(4Z,7Z,10Z,13Z,16Z,19Z)); PC(22:5(4Z,7Z,10Z,13Z,16Z)/24:0); PC(22:5(4Z,7Z,10Z,13Z,16Z)/24:1(15Z)); PC(22:5(4Z,7Z,10Z,13Z,16Z)/P-16:0); PC(22:5(4Z,7Z,10Z,13Z,16Z)/P-18:0); PC(22:5(4Z,7Z,10Z,13Z,16Z)/P-18:1(11Z)); PC(22:5(4Z,7Z,10Z,13Z,16Z)/P-18:1(9Z)); PC(22:5(7Z,10Z,13Z,16Z,19Z)/14:0); PC(22:5(7Z,10Z,13Z,16Z,19Z)/14:1(9Z)); PC(22:5(7Z,10Z,13Z,16Z,19Z)/15:0); PC(22:5(7Z,10Z,13Z,16Z,19Z)/16:0); PC(22:5(7Z,10Z,13Z,16Z,19Z)/16:1(9Z)); PC(22:5(7Z,10Z,13Z,16Z,19Z)/18:0); PC(22:5(7Z,10Z,13Z,16Z,19Z)/18:1(11Z)); PC(22:5(7Z,10Z,13Z,16Z,19Z)/18:1(9Z)); PC(22:5(7Z,10Z,13Z,16Z,19Z)/18:2(9Z,12Z)); PC(22:5(7Z,10Z,13Z,16Z,19Z)/18:3(6Z,9Z,12Z)); PC(22:5(7Z,10Z,13Z,16Z,19Z)/18:3(9Z,12Z,15Z)); PC(22:5(7Z,10Z,13Z,16Z,19Z)/18:4(6Z,9Z,12Z,15Z)); PC(22:5(7Z,10Z,13Z,16Z,19Z)/20:0); PC(22:5(7Z,10Z,13Z,16Z,19Z)/20:1(11Z)); PC(22:5(7Z,10Z,13Z,16Z,19Z)/20:2(11Z,14Z)); PC(22:5(7Z,10Z,13Z,16Z,19Z)/20:3(5Z,8Z,11Z)); PC(22:5(7Z,10Z,13Z,16Z,19Z)/20:3(8Z,11Z,14Z)); PC(22:5(7Z,10Z,13Z,16Z,19Z)/20:4(5Z,8Z,11Z,14Z)); PC(22:5(7Z,10Z,13Z,16Z,19Z)/20:4(8Z,11Z,14Z,17Z)); PC(22:5(7Z,10Z,13Z,16Z,19Z)/20:5(5Z,8Z,11Z,14Z,17Z)); PC(22:5(7Z,10Z,13Z,16Z,19Z)/22:0); PC(22:5(7Z,10Z,13Z,16Z,19Z)/22:1(13Z)); PC(22:5(7Z,10Z,13Z,16Z,19Z)/22:2(13Z,16Z)); PC(22:5(7Z,10Z,13Z,16Z,19Z)/22:4(7Z,10Z,13Z,16Z)); PC(22:5(7Z,10Z,13Z,16Z,19Z)/22:5(4Z,7Z,10Z,13Z,16Z)); PC(22:5(7Z,10Z,13Z,16Z,19Z)/22:5(7Z,10Z,13Z,16Z,19Z)); PC(22:5(7Z,10Z,13Z,16Z,19Z)/22:6(4Z,7Z,10Z,13Z,16Z,19Z)); PC(22:5(7Z,10Z,13Z,16Z,19Z)/24:0); PC(22:5(7Z,10Z,13Z,16Z,19Z)/24:1(15Z)); PC(22:5(7Z,10Z,13Z,16Z,19Z)/P-16:0); PC(22:5(7Z,10Z,13Z,16Z,19Z)/P-18:0); PC(22:5(7Z,10Z,13Z,16Z,19Z)/P-18:1(11Z)); PC(22:5(7Z,10Z,13Z,16Z,19Z)/P-18:1(9Z)); PC(22:6(4Z,7Z,10Z,13Z,16Z,19Z)/14:0); PC(22:6(4Z,7Z,10Z,13Z,16Z,19Z)/14:1(9Z)); PC(22:6(4Z,7Z,10Z,13Z,16Z,19Z)/15:0); PC(22:6(4Z,7Z,10Z,13Z,16Z,19Z)/16:0); PC(22:6(4Z,7Z,10Z,13Z,16Z,19Z)/16:1(9Z)); PC(22:6(4Z,7Z,10Z,13Z,16Z,19Z)/18:0); PC(22:6(4Z,7Z,10Z,13Z,16Z,19Z)/18:1(11Z)); PC(22:6(4Z,7Z,10Z,13Z,16Z,19Z)/18:1(9Z)); PC(22:6(4Z,7Z,10Z,13Z,16Z,19Z)/18:2(9Z,12Z)); PC(22:6(4Z,7Z,10Z,13Z,16Z,19Z)/18:3(6Z,9Z,12Z)); PC(22:6(4Z,7Z,10Z,13Z,16Z,19Z)/18:3(9Z,12Z,15Z)); PC(22:6(4Z,7Z,10Z,13Z,16Z,19Z)/18:4(6Z,9Z,12Z,15Z)); PC(22:6(4Z,7Z,10Z,13Z,16Z,19Z)/20:0); PC(22:6(4Z,7Z,10Z,13Z,16Z,19Z)/20:1(11Z)); PC(22:6(4Z,7Z,10Z,13Z,16Z,19Z)/20:2(11Z,14Z)); PC(22:6(4Z,7Z,10Z,13Z,16Z,19Z)/20:3(5Z,8Z,11Z)); PC(22:6(4Z,7Z,10Z,13Z,16Z,19Z)/20:3(8Z,11Z,14Z)); PC(22:6(4Z,7Z,10Z,13Z,16Z,19Z)/20:4(5Z,8Z,11Z,14Z)); PC(22:6(4Z,7Z,10Z,13Z,16Z,19Z)/20:4(8Z,11Z,14Z,17Z)); PC(22:6(4Z,7Z,10Z,13Z,16Z,19Z)/20:5(5Z,8Z,11Z,14Z,17Z)); PC(22:6(4Z,7Z,10Z,13Z,16Z,19Z)/22:0); PC(22:6(4Z,7Z,10Z,13Z,16Z,19Z)/22:1(13Z)); PC(22:6(4Z,7Z,10Z,13Z,16Z,19Z)/22:2(13Z,16Z)); PC(22:6(4Z,7Z,10Z,13Z,16Z,19Z)/22:4(7Z,10Z,13Z,16Z)); PC(22:6(4Z,7Z,10Z,13Z,16Z,19Z)/22:5(4Z,7Z,10Z,13Z,16Z)); PC(22:6(4Z,7Z,10Z,13Z,16Z,19Z)/22:5(7Z,10Z,13Z,16Z,19Z)); PC(22:6(4Z,7Z,10Z,13Z,16Z,19Z)/22:6(4Z,7Z,10Z,13Z,16Z,19Z)); PC(22:6(4Z,7Z,10Z,13Z,16Z,19Z)/24:0); PC(22:6(4Z,7Z,10Z,13Z,16Z,19Z)/24:1(15Z)); PC(22:6(4Z,7Z,10Z,13Z,16Z,19Z)/P-16:0); PC(22:6(4Z,7Z,10Z,13Z,16Z,19Z)/P-18:0); PC(22:6(4Z,7Z,10Z,13Z,16Z,19Z)/P-18:1(11Z)); PC(22:6(4Z,7Z,10Z,13Z,16Z,19Z)/P-18:1(9Z)); PC(24:0/14:0); PC(24:0/14:1(9Z)); PC(24:0/15:0); PC(24:0/16:0); PC(24:0/16:1(9Z)); PC(24:0/18:0); PC(24:0/18:1(11Z)); PC(24:0/18:1(9Z)); PC(24:0/18:2(9Z,12Z)); PC(24:0/18:3(6Z,9Z,12Z)); PC(24:0/18:3(9Z,12Z,15Z)); PC(24:0/18:4(6Z,9Z,12Z,15Z)); PC(24:0/20:0); PC(24:0/20:1(11Z)); PC(24:0/20:2(11Z,14Z)); PC(24:0/20:3(5Z,8Z,11Z)); PC(24:0/20:3(8Z,11Z,14Z)); PC(24:0/20:4(5Z,8Z,11Z,14Z)); PC(24:0/20:4(8Z,11Z,14Z,17Z)); PC(24:0/20:5(5Z,8Z,11Z,14Z,17Z)); PC(24:0/22:0); PC(24:0/22:1(13Z)); PC(24:0/22:2(13Z,16Z)); PC(24:0/22:4(7Z,10Z,13Z,16Z)); PC(24:0/22:5(4Z,7Z,10Z,13Z,16Z)); PC(24:0/22:5(7Z,10Z,13Z,16Z,19Z)); PC(24:0/22:6(4Z,7Z,10Z,13Z,16Z,19Z)); PC(24:0/24:0); PC(24:0/24:1(15Z)); PC(24:0/P-16:0); PC(24:0/P-18:0); PC(24:0/P-18:1(11Z)); PC(24:0/P-18:1(9Z)); PC(24:1(15Z)/14:0); PC(24:1(15Z)/14:1(9Z)); PC(24:1(15Z)/15:0); PC(24:1(15Z)/16:0); PC(24:1(15Z)/16:1(9Z)); PC(24:1(15Z)/18:0); PC(24:1(15Z)/18:1(11Z)); PC(24:1(15Z)/18:1(9Z)); PC(24:1(15Z)/18:2(9Z,12Z)); PC(24:1(15Z)/18:3(6Z,9Z,12Z)); PC(24:1(15Z)/18:3(9Z,12Z,15Z)); PC(24:1(15Z)/18:4(6Z,9Z,12Z,15Z)); PC(24:1(15Z)/20:0); PC(24:1(15Z)/20:1(11Z)); PC(24:1(15Z)/20:2(11Z,14Z)); PC(24:1(15Z)/20:3(5Z,8Z,11Z)); PC(24:1(15Z)/20:3(8Z,11Z,14Z)); PC(24:1(15Z)/20:4(5Z,8Z,11Z,14Z)); PC(24:1(15Z)/20:4(8Z,11Z,14Z,17Z)); PC(24:1(15Z)/20:5(5Z,8Z,11Z,14Z,17Z)); PC(24:1(15Z)/22:0); PC(24:1(15Z)/22:1(13Z)); PC(24:1(15Z)/22:2(13Z,16Z)); PC(24:1(15Z)/22:4(7Z,10Z,13Z,16Z)); PC(24:1(15Z)/22:5(4Z,7Z,10Z,13Z,16Z)); PC(24:1(15Z)/22:5(7Z,10Z,13Z,16Z,19Z)); PC(24:1(15Z)/22:6(4Z,7Z,10Z,13Z,16Z,19Z)); PC(24:1(15Z)/24:0); PC(24:1(15Z)/24:1(15Z)); PC(24:1(15Z)/P-16:0); PC(24:1(15Z)/P-18:0); PC(24:1(15Z)/P-18:1(11Z)); PC(24:1(15Z)/P-18:1(9Z)); PE(14:0/14:0); PE(14:0/14:1(9Z)); PE(14:0/15:0); PE(14:0/16:0); PE(14:0/16:1(9Z)); PE(14:0/18:0); PE(14:0/18:1(11Z)); PE(14:0/18:1(9Z)); PE(14:0/18:2(9Z,12Z)); PE(14:0/18:3(6Z,9Z,12Z)); PE(14:0/18:3(9Z,12Z,15Z)); PE(14:0/18:4(6Z,9Z,12Z,15Z)); PE(14:0/20:0); PE(14:0/20:1(11Z)); PE(14:0/20:2(11Z,14Z)); PE(14:0/20:3(5Z,8Z,11Z)); PE(14:0/20:3(8Z,11Z,14Z)); PE(14:0/20:4(5Z,8Z,11Z,14Z)); PE(14:0/20:4(8Z,11Z,14Z,17Z)); PE(14:0/20:5(5Z,8Z,11Z,14Z,17Z)); PE(14:0/22:0); PE(14:0/22:1(13Z)); PE(14:0/22:2(13Z,16Z)); PE(14:0/22:4(7Z,10Z,13Z,16Z)); PE(14:0/22:5(4Z,7Z,10Z,13Z,16Z)); PE(14:0/22:5(7Z,10Z,13Z,16Z,19Z)); PE(14:0/22:6(4Z,7Z,10Z,13Z,16Z,19Z)); PE(14:0/24:0); PE(14:0/24:1(15Z)); PE(14:0/P-16:0); PE(14:0/P-18:0); PE(14:0/P-18:1(11Z)); PE(14:0/P-18:1(9Z)); PE(14:1(9Z)/14:0); PE(14:1(9Z)/14:1(9Z)); PE(14:1(9Z)/15:0); PE(14:1(9Z)/16:0); PE(14:1(9Z)/16:1(9Z)); PE(14:1(9Z)/18:0); PE(14:1(9Z)/18:1(11Z)); PE(14:1(9Z)/18:1(9Z)); PE(14:1(9Z)/18:2(9Z,12Z)); PE(14:1(9Z)/18:3(6Z,9Z,12Z)); PE(14:1(9Z)/18:3(9Z,12Z,15Z)); PE(14:1(9Z)/18:4(6Z,9Z,12Z,15Z)); PE(14:1(9Z)/20:0); PE(14:1(9Z)/20:1(11Z)); PE(14:1(9Z)/20:2(11Z,14Z)); PE(14:1(9Z)/20:3(5Z,8Z,11Z)); PE(14:1(9Z)/20:3(8Z,11Z,14Z)); PE(14:1(9Z)/20:4(5Z,8Z,11Z,14Z)); PE(14:1(9Z)/20:4(8Z,11Z,14Z,17Z)); PE(14:1(9Z)/20:5(5Z,8Z,11Z,14Z,17Z)); PE(14:1(9Z)/22:0); PE(14:1(9Z)/22:1(13Z)); PE(14:1(9Z)/22:2(13Z,16Z)); PE(14:1(9Z)/22:4(7Z,10Z,13Z,16Z)); PE(14:1(9Z)/22:5(4Z,7Z,10Z,13Z,16Z)); PE(14:1(9Z)/22:5(7Z,10Z,13Z,16Z,19Z)); PE(14:1(9Z)/22:6(4Z,7Z,10Z,13Z,16Z,19Z)); PE(14:1(9Z)/24:0); PE(14:1(9Z)/24:1(15Z)); PE(14:1(9Z)/P-16:0); PE(14:1(9Z)/P-18:0); PE(14:1(9Z)/P-18:1(11Z)); PE(14:1(9Z)/P-18:1(9Z)); PE(15:0/14:0); PE(15:0/14:1(9Z)); PE(15:0/15:0); PE(15:0/16:0); PE(15:0/16:1(9Z)); PE(15:0/18:0); PE(15:0/18:1(11Z)); PE(15:0/18:1(9Z)); PE(15:0/18:2(9Z,12Z)); PE(15:0/18:3(6Z,9Z,12Z)); PE(15:0/18:3(9Z,12Z,15Z)); PE(15:0/18:4(6Z,9Z,12Z,15Z)); PE(15:0/20:0); PE(15:0/20:1(11Z)); PE(15:0/20:2(11Z,14Z)); PE(15:0/20:3(5Z,8Z,11Z)); PE(15:0/20:3(8Z,11Z,14Z)); PE(15:0/20:4(5Z,8Z,11Z,14Z)); PE(15:0/20:4(8Z,11Z,14Z,17Z)); PE(15:0/20:5(5Z,8Z,11Z,14Z,17Z)); PE(15:0/22:0); PE(15:0/22:1(13Z)); PE(15:0/22:2(13Z,16Z)); PE(15:0/22:4(7Z,10Z,13Z,16Z)); PE(15:0/22:5(4Z,7Z,10Z,13Z,16Z)); PE(15:0/22:5(7Z,10Z,13Z,16Z,19Z)); PE(15:0/22:6(4Z,7Z,10Z,13Z,16Z,19Z)); PE(15:0/24:0); PE(15:0/24:1(15Z)); PE(15:0/P-16:0); PE(15:0/P-18:0); PE(15:0/P-18:1(11Z)); PE(15:0/P-18:1(9Z)); PE(16:0/14:0); PE(16:0/14:1(9Z)); PE(16:0/15:0); PE(16:0/16:0); PE(16:0/16:1(9Z)); PE(16:0/18:0); PE(16:0/18:1(11Z)); PE(16:0/18:1(9Z)); PE(16:0/18:2(9Z,12Z)); PE(16:0/18:3(6Z,9Z,12Z)); PE(16:0/18:3(9Z,12Z,15Z)); PE(16:0/18:4(6Z,9Z,12Z,15Z)); PE(16:0/20:0); PE(16:0/20:1(11Z)); PE(16:0/20:2(11Z,14Z)); PE(16:0/20:3(5Z,8Z,11Z)); PE(16:0/20:3(8Z,11Z,14Z)); PE(16:0/20:4(5Z,8Z,11Z,14Z)); PE(16:0/20:4(8Z,11Z,14Z,17Z)); PE(16:0/20:5(5Z,8Z,11Z,14Z,17Z)); PE(16:0/22:0); PE(16:0/22:1(13Z)); PE(16:0/22:2(13Z,16Z)); PE(16:0/22:4(7Z,10Z,13Z,16Z)); PE(16:0/22:5(4Z,7Z,10Z,13Z,16Z)); PE(16:0/22:5(7Z,10Z,13Z,16Z,19Z)); PE(16:0/22:6(4Z,7Z,10Z,13Z,16Z,19Z)); PE(16:0/24:0); PE(16:0/24:1(15Z)); PE(16:0/P-16:0); PE(16:0/P-18:0); PE(16:0/P-18:1(11Z)); PE(16:0/P-18:1(9Z)); PE(16:1(9Z)/14:0); PE(16:1(9Z)/14:1(9Z)); PE(16:1(9Z)/15:0); PE(16:1(9Z)/16:0); PE(16:1(9Z)/16:1(9Z)); PE(16:1(9Z)/18:0); PE(16:1(9Z)/18:1(11Z)); PE(16:1(9Z)/18:1(9Z)); PE(16:1(9Z)/18:2(9Z,12Z)); PE(16:1(9Z)/18:3(6Z,9Z,12Z)); PE(16:1(9Z)/18:3(9Z,12Z,15Z)); PE(16:1(9Z)/18:4(6Z,9Z,12Z,15Z)); PE(16:1(9Z)/20:0); PE(16:1(9Z)/20:1(11Z)); PE(16:1(9Z)/20:2(11Z,14Z)); PE(16:1(9Z)/20:3(5Z,8Z,11Z)); PE(16:1(9Z)/20:3(8Z,11Z,14Z)); PE(16:1(9Z)/20:4(5Z,8Z,11Z,14Z)); PE(16:1(9Z)/20:4(8Z,11Z,14Z,17Z)); PE(16:1(9Z)/20:5(5Z,8Z,11Z,14Z,17Z)); PE(16:1(9Z)/22:0); PE(16:1(9Z)/22:1(13Z)); PE(16:1(9Z)/22:2(13Z,16Z)); PE(16:1(9Z)/22:4(7Z,10Z,13Z,16Z)); PE(16:1(9Z)/22:5(4Z,7Z,10Z,13Z,16Z)); PE(16:1(9Z)/22:5(7Z,10Z,13Z,16Z,19Z)); PE(16:1(9Z)/22:6(4Z,7Z,10Z,13Z,16Z,19Z)); PE(16:1(9Z)/24:0); PE(16:1(9Z)/24:1(15Z)); PE(16:1(9Z)/P-16:0); PE(16:1(9Z)/P-18:0); PE(16:1(9Z)/P-18:1(11Z)); PE(16:1(9Z)/P-18:1(9Z)); PE(18:0/14:0); PE(18:0/14:1(9Z)); PE(18:0/15:0); PE(18:0/16:0); PE(18:0/16:1(9Z)); PE(18:0/18:0); PE(18:0/18:1(11Z)); PE(18:0/18:1(9Z)); PE(18:0/18:2(9Z,12Z)); PE(18:0/18:3(6Z,9Z,12Z)); PE(18:0/18:3(9Z,12Z,15Z)); PE(18:0/18:4(6Z,9Z,12Z,15Z)); PE(18:0/20:0); PE(18:0/20:1(11Z)); PE(18:0/20:2(11Z,14Z)); PE(18:0/20:3(5Z,8Z,11Z)); PE(18:0/20:3(8Z,11Z,14Z)); PE(18:0/20:4(5Z,8Z,11Z,14Z)); PE(18:0/20:4(8Z,11Z,14Z,17Z)); PE(18:0/20:5(5Z,8Z,11Z,14Z,17Z)); PE(18:0/22:0); PE(18:0/22:1(13Z)); PE(18:0/22:2(13Z,16Z)); PE(18:0/22:4(7Z,10Z,13Z,16Z)); PE(18:0/22:5(4Z,7Z,10Z,13Z,16Z)); PE(18:0/22:5(7Z,10Z,13Z,16Z,19Z)); PE(18:0/22:6(4Z,7Z,10Z,13Z,16Z,19Z)); PE(18:0/24:0); PE(18:0/24:1(15Z)); PE(18:0/P-16:0); PE(18:0/P-18:0); PE(18:0/P-18:1(11Z)); PE(18:0/P-18:1(9Z)); PE(18:1(11Z)/14:0); PE(18:1(11Z)/14:1(9Z)); PE(18:1(11Z)/15:0); PE(18:1(11Z)/16:0); PE(18:1(11Z)/16:1(9Z)); PE(18:1(11Z)/18:0); PE(18:1(11Z)/18:1(11Z)); PE(18:1(11Z)/18:1(9Z)); PE(18:1(11Z)/18:2(9Z,12Z)); PE(18:1(11Z)/18:3(6Z,9Z,12Z)); PE(18:1(11Z)/18:3(9Z,12Z,15Z)); PE(18:1(11Z)/18:4(6Z,9Z,12Z,15Z)); PE(18:1(11Z)/20:0); PE(18:1(11Z)/20:1(11Z)); PE(18:1(11Z)/20:2(11Z,14Z)); PE(18:1(11Z)/20:3(5Z,8Z,11Z)); PE(18:1(11Z)/20:3(8Z,11Z,14Z)); PE(18:1(11Z)/20:4(5Z,8Z,11Z,14Z)); PE(18:1(11Z)/20:4(8Z,11Z,14Z,17Z)); PE(18:1(11Z)/20:5(5Z,8Z,11Z,14Z,17Z)); PE(18:1(11Z)/22:0); PE(18:1(11Z)/22:1(13Z)); PE(18:1(11Z)/22:2(13Z,16Z)); PE(18:1(11Z)/22:4(7Z,10Z,13Z,16Z)); PE(18:1(11Z)/22:5(4Z,7Z,10Z,13Z,16Z)); PE(18:1(11Z)/22:5(7Z,10Z,13Z,16Z,19Z)); PE(18:1(11Z)/22:6(4Z,7Z,10Z,13Z,16Z,19Z)); PE(18:1(11Z)/24:0); PE(18:1(11Z)/24:1(15Z)); PE(18:1(11Z)/P-16:0); PE(18:1(11Z)/P-18:0); PE(18:1(11Z)/P-18:1(11Z)); PE(18:1(11Z)/P-18:1(9Z)); PE(18:1(9Z)/14:0); PE(18:1(9Z)/14:1(9Z)); PE(18:1(9Z)/15:0); PE(18:1(9Z)/16:0); PE(18:1(9Z)/16:1(9Z)); PE(18:1(9Z)/18:0); PE(18:1(9Z)/18:1(11Z)); PE(18:1(9Z)/18:1(9Z)); PE(18:1(9Z)/18:2(9Z,12Z)); PE(18:1(9Z)/18:3(6Z,9Z,12Z)); PE(18:1(9Z)/18:3(9Z,12Z,15Z)); PE(18:1(9Z)/18:4(6Z,9Z,12Z,15Z)); PE(18:1(9Z)/20:0); PE(18:1(9Z)/20:1(11Z)); PE(18:1(9Z)/20:2(11Z,14Z)); PE(18:1(9Z)/20:3(5Z,8Z,11Z)); PE(18:1(9Z)/20:3(8Z,11Z,14Z)); PE(18:1(9Z)/20:4(5Z,8Z,11Z,14Z)); PE(18:1(9Z)/20:4(8Z,11Z,14Z,17Z)); PE(18:1(9Z)/20:5(5Z,8Z,11Z,14Z,17Z)); PE(18:1(9Z)/22:0); PE(18:1(9Z)/22:1(13Z)); PE(18:1(9Z)/22:2(13Z,16Z)); PE(18:1(9Z)/22:4(7Z,10Z,13Z,16Z)); PE(18:1(9Z)/22:5(4Z,7Z,10Z,13Z,16Z)); PE(18:1(9Z)/22:5(7Z,10Z,13Z,16Z,19Z)); PE(18:1(9Z)/22:6(4Z,7Z,10Z,13Z,16Z,19Z)); PE(18:1(9Z)/24:0); PE(18:1(9Z)/24:1(15Z)); PE(18:1(9Z)/P-16:0); PE(18:1(9Z)/P-18:0); PE(18:1(9Z)/P-18:1(11Z)); PE(18:1(9Z)/P-18:1(9Z)); PE(18:2(9Z,12Z)/14:0); PE(18:2(9Z,12Z)/14:1(9Z))

Protein: Probable phospholipid-transporting ATPase IM (gene ATP8B4, UniProt Q8TF62, HMDBP01463, locus 15q21.2); also called ATPase class I type 8B member 4 (part 2 of 22)